AGORA2 Streptococcus agalactiae BSU454: Pentose phosphate pathway
Organism: Streptococcus agalactiae BSU454
14 reactions and 25 genes.

- ATP + 2-deoxy-D-ribose -> 2-deoxy-D-ribose 5-phosphate(2-) + ADP + H+ in the cytosol. Deoxyribokinase (EC 2.7.1.15), encoded by SAG0093_RS114855 or WP_000065857.1.
- 2-deoxy-D-ribose 5-phosphate(2-) <-> Acetaldehyde + Glyceraldehyde 3-phosphate in the cytosol. 2-Deoxy-D-ribose-5-phosphate acetaldehyde-lyase (EC 4.1.2.4), encoded by SAG0093_RS119875.
- 2-Dehydro-3-deoxy-D-gluconate 6-phosphate <-> Glyceraldehyde 3-phosphate + Pyruvate in the cytosol. 2-dehydro-3-deoxy-D-gluconate-6-phosphate (EC 4.1.2.14), encoded by 1105278.3.1893_1.peg.
- Glyceraldehyde 3-phosphate + Sedoheptulose 7-phosphate <-> D-Erythrose 4-phosphate + D-Fructose 6-phosphate in the cytosol. Transaldolase (EC 2.2.1.2), encoded by 1105278.3.1023_41.peg or 1105278.3.1101_41.peg.
- Sedoheptulose 1,7-bisphosphate <-> Dihydroxyacetone phosphate + D-Erythrose 4-phosphate in the cytosol. Sedoheptulose 1,7-bisphosphate D-glyceraldehyde-3-phosphate-lyase (EC 4.1.2.13), encoded by SAG0093_RS114895.
- D-Erythrose 4-phosphate + D-xylulose 5-phosphate(2-) <-> D-Fructose 6-phosphate + Glyceraldehyde 3-phosphate in the cytosol. Transketolase (EC 2.2.1.1), encoded by 1105278.3.1102_42.peg or 1105278.3.656_43.peg or 1105278.3.657_44.peg or 1105278.3.762_42.peg.
- alpha-D-Ribose 5-phosphate + D-xylulose 5-phosphate(2-) <-> Glyceraldehyde 3-phosphate + Sedoheptulose 7-phosphate in the cytosol. Transketolase (EC 2.2.1.1), encoded by 1105278.3.1102_42.peg or 1105278.3.656_43.peg or 1105278.3.657_44.peg or 1105278.3.762_42.peg.
- ATP + Sedoheptulose 7-phosphate -> ADP + H+ + Sedoheptulose 1,7-bisphosphate in the cytosol. ATPSedoheptulose 7-phosphate 1-phosphotransferase (EC 2.7.1.11), encoded by SAG0093_RS113040 or SAG0093_RS116230.
- Sedoheptulose + ATP <-> Sedoheptulose 1-phosphate + ADP + H+ in the cytosol. ATP:Sedoheptulose 1-Phosphotransferase (EC 2.7.1.3), encoded by SAG0093_RS113085.
- ATP + D-ribose -> ADP + H+ + alpha-D-Ribose 5-phosphate in the cytosol. Ribokinase (EC 2.7.1.15), encoded by WP_000065857.1 or SAG0093_RS114855.
- ATP + alpha-D-Ribose 5-phosphate <-> AMP + H+ + 5-Phospho-alpha-D-ribose 1-diphosphate in the cytosol. Phosphoribosylpyrophosphate Synthetase (EC 2.7.6.1), encoded by SAG0093_RS113830 or SAG0093_RS114040.
- ATP + D-ribulose -> ADP + H+ + D-ribulose 5-phosphate(2-) in the cytosol. D-Ribulokinase (EC 2.7.1.47), encoded by WP_000280417.1 or SAG0093_RS112600.
- D-ribulose 5-phosphate(2-) <-> D-xylulose 5-phosphate(2-) in the cytosol. Ribulose 5-Phosphate 3-Epimerase (EC 5.1.3.1), encoded by (WP_000106178.1 or SAG0093_RS115995 or SAG0093_RS115795) or (SAG0093_RS113410 or WP_000139158.1).
- phosphate + D-xylulose 5-phosphate(2-) -> Acetyl phosphate + Glyceraldehyde 3-phosphate + H2O in the cytosol. D-Xylulose 5-phosphate D-glyceraldehyde-3-phosphate-lyase (EC 4.1.2.22), encoded by SAG0093_RS116105 or WP_001288405.1.

Genes: SAG0093_RS114855, WP_000065857.1, SAG0093_RS119875, 1105278.3.1893_1.peg, SAG0093_RS114895, SAG0093_RS113085, SAG0093_RS113040, SAG0093_RS116230, SAG0093_RS113830, SAG0093_RS114040, WP_000280417.1, SAG0093_RS112600, WP_000106178.1, SAG0093_RS115995, SAG0093_RS115795, SAG0093_RS113410, WP_000139158.1, 1105278.3.1023_41.peg, 1105278.3.1101_41.peg, 1105278.3.1102_42.peg, 1105278.3.656_43.peg, 1105278.3.657_44.peg, 1105278.3.762_42.peg, SAG0093_RS116105, WP_001288405.1